One subsystem of Lactobacillus helveticus R0052 (Tjmoutinho/Lactobacillus), a genome-scale metabolic model of Lactobacillus helveticus R0052: 4 reactions and 2 genes.
The model file names no subsystems; reactions are grouped by the subsystem or pathway that their identifiers have in BiGG, VMH, KEGG or MetaCyc, so a group may be only a fragment of its pathway.

1. L-Isoleucine:2-oxoglutarate aminotransferase, EC 2.6.1.42
   2-Oxoglutarate + L-Isoleucine <=> L-Glutamate + 3MOP  (cytosol)
   Genes: 880633_._7_._peg_._1525

2. L-Valine:2-oxoglutarate aminotransferase, EC 2.6.1.42, 2.6.1.6
   2-Oxoglutarate + L-Valine <=> L-Glutamate + 3-Methyl-2-oxobutanoate  (cytosol)
   Genes: 880633_._7_._peg_._1525

3. L-Leucine:2-oxoglutarate aminotransferase, EC 2.6.1.42, 2.6.1.6, 2.6.1.67
   2-Oxoglutarate + L-Leucine <=> L-Glutamate + 4MOP  (cytosol)
   Genes: 880633_._7_._peg_._1525

4. acetyl-CoA:propanoyl-CoA 2-C-acetyltransferase, EC 2.3.1.16, 2.3.1.9
   Acetyl-CoA + Propionyl-CoA <=> CoA + 2-Methylacetoacetyl-CoA  (cytosol)
   Genes: 880633_._7_._peg_._624

Subsystem: Valine, leucine and isoleucine degradation